Pathway: Biosynthesis of various plant secondary metabolites - Corynebacterium pseudotuberculosis 3/99-5
KEGG pathway cpl00999
Organism: Corynebacterium pseudotuberculosis 3/99-5 (Prokaryotes > Bacteria > Actinomycetota > Corynebacterium)
Derived from the reference map by orthology, which does not show that the pathway is active here.
Class: Metabolism > Biosynthesis of other secondary metabolites

## Reactions
* L-Methionine => S-Adenosyl-L-methionine. Orthophosphate + Diphosphate + S-Adenosyl-L-methionine <=> ATP + L-Methionine + H2O (R00177, EC 2.5.1.6). Catalysed by S-adenosylmethionine synthetase: metK (Cp3995_1146).
* 3-Dehydroshikimate => 3,5-Dehydroshikimate. 3-Dehydroshikimate + NADP+ <=> 3,5-Dehydroshikimate + NADPH + H+ (R12885, EC 1.1.1.25). Catalysed by shikimate dehydrogenase: aroE (Cp3995_0813).
